Cardiolipin Biosynthesis CL(8:0/i-19:0/i-24:0/25:0) (SMP0523816)

Organism: Mus musculus
Category: Metabolite Pathway / Metabolic

Reactions among these elements:
1. Dihydroxyacetone phosphate + NADH => Glycerol 3-phosphate + NAD; catalyst: Glycerol-3-phosphate dehydrogenase [NAD(+)], cytoplasmic (Gpd1)
2. Octanoyl-CoA + Glycerol 3-phosphate => Coenzyme A + LysoPA(8:0/0:0); catalyst: Glycerol-3-phosphate acyltransferase (Gpam)
3. LysoPA(8:0/0:0) + Isononadecanoyl-CoA => Coenzyme A + PA(8:0/i-19:0); catalyst: 1-Acyl-sn-glycerol-3-phosphate acyltransferase epsilon

Proteins:
Glycerol-3-phosphate dehydrogenase [NAD(+)], cytoplasmic (Gpd1, P13707); Glycerol-3-phosphate dehydrogenase [NAD(+)], cytoplasmic (Gpd1, Q5DTS5); 1-Acyl-sn-glycerol-3-phosphate acyltransferase epsilon (Agpat5, Q9D1E8); 1-acyl-sn-glycerol-3-phosphate acyltransferase epsilon (Agpat5, Q8CGN6); Phosphatidate cytidylyltransferase 2 (Cds2, Q99L43); Phosphatidate cytidylyltransferase 2 (Cds2, Q6NSU1); CDP-diacylglycerol--glycerol-3-phosphate 3-phosphatidyltransferase, mitochondrial (Pgs1, Q8BHF7); CDP-diacylglycerol--glycerol-3-phosphate 3-phosphatidyltransferase, mitochondrial (Pgs1, Q8R4R7); Phosphatidylglycerophosphatase and protein-tyrosine phosphatase 1 (Ptpmt1, Q66GT5); Phosphatidylglycerophosphatase and protein-tyrosine phosphatase 1 (Ptpmt1, Q9D622); Glycerol-3-phosphate acyltransferase; Cardiolipin synthase

Genes in the diagram:
Gpam, Crls1

Metabolites:
Coenzyme A; Cytidine monophosphate; Cytidine triphosphate; Dihydroxyacetone phosphate; Glycerol 3-phosphate; Hydrogen Ion; Isononadecanoyl-CoA; LysoPA(8:0/0:0); NAD; NADH; Octanoyl-CoA; PA(8:0/i-19:0); PG(16:0/16:0); Phosphate; Pyrophosphate; Water

Summary:
Cardiolipin (CL) is an important component of the inner mitochondrial membrane where it constitutes about 20% of the total lipid composition. It is essential for the optimal function of numerous enzymes that are involved in mitochondrial energy metabolism (Wikipedia). Cardiolipin biosynthesis occurs mainly in the mitochondria, but there also exists an alternative synthesis route for CDP-diacylglycerol that takes place in the endoplasmic reticulum. This second route may supplement this pathway. All membrane-localized enzymes are coloured dark green in the image. First, dihydroxyacetone phosphate (or glycerone phosphate) from glycolysis is used by the cytosolic enzyme glycerol-3-phosphate dehydrogenase [NAD(+)] to synthesize sn-glycerol 3-phosphate. Second, the mitochondrial outer membrane enzyme glycerol-3-phosphate acyltransferase esterifies an acyl-group to the sn-1 position of sn-glycerol 3-phosphate to form 1-acyl-sn-glycerol 3-phosphate (lysophosphatidic acid or LPA). Third, the enzyme 1-acyl-sn-glycerol-3-phosphate acyltransferase converts LPA into phosphatidic acid (PA or 1,2-diacyl-sn-glycerol 3-phosphate) by esterifying an acyl-group to the sn-2 position of the glycerol backbone. PA is then transferred to the inner mitochondrial membrane to continue cardiolipin synthesis. Fourth, magnesium-dependent phosphatidate cytidylyltransferase catalyzes the conversion of PA into CDP-diacylglycerol. Fifth, CDP-diacylglycerol--glycerol-3-phosphate 3-phosphatidyltransferase synthesizes phosphatidylglycerophosphate (PGP). Sixth, phosphatidylglycerophosphatase and protein-tyrosine phosphatase dephosphorylates PGP to form phosphatidylglycerol (PG). Last, cardiolipin synthase catalyzes the synthesis of cardiolipin by transferring a phosphatidyl group from a second CDP-diacylglycerol to PG. It requires a divalent metal cation cofactor.

References:
PMID 3027100, PMID 3755721, PMID 3015943, PMID 1721057, PMID 16682971, PMID 16141072